One subsystem of Lactobacillus reuteri strain 111b (Tjmoutinho/Lactobacillus), a genome-scale metabolic model of Limosilactobacillus reuteri: 12 reactions and 14 genes.
The model file names no subsystems; reactions are grouped by the subsystem or pathway that their identifiers have in BiGG, VMH, KEGG or MetaCyc, so a group may be only a fragment of its pathway.

reaction | equation | compartment | EC | gene rule | PMID
ATP:L-aspartate 4-phosphotransferase | ATP + L-Aspartate <-> ADP + 4-Phospho-L-aspartate | cytosol | 2.7.2.4 | 1598_._333_._peg_._796 | -
L-Aspartate-4-semialdehyde:NADP+ oxidoreductase (phosphorylating) | NADPH + H+ + 4-Phospho-L-aspartate -> NADP + Phosphate + L-Aspartate4-semialdehyde | cytosol | 1.2.1.11 | 1598_._333_._peg_._803 or 1598_._333_._peg_._803 | -
ATP:(R)-glycerate 3-phosphotransferase | ATP + Glycerate <-> ADP + H+ + 3-Phosphoglycerate | cytosol | 2.7.1.31 | 1598_._333_._peg_._804 | -
rxn12191 | NADP + Choline <-> NADPH + H+ + Betaine aldehyde | cytosol | 1.1.1.-, 1.1.1.1 | 1598_._333_._peg_._2194 or 1598_._333_._peg_._2233 or 1598_._333_._peg_._427 or 1598_._333_._peg_._442 | -
choline dehydrogenase | NAD + Choline <-> NADH + H+ + Betaine aldehyde | cytosol | 1.1.1.1 | 1598_._333_._peg_._2194 or 1598_._333_._peg_._2233 or 1598_._333_._peg_._427 or 1598_._333_._peg_._442 | -
L-cystathionine cysteine-lyase (deaminating; 2-oxobutanoate-forming) | H2O + Cystathionine -> NH3 + L-Cysteine + 2-Oxobutyrate | cytosol | 4.4.1.1 | 1598_._333_._peg_._85 | -
L-serine hydro-lyase (adding hydrogen sulfide, L-cysteine-forming) | L-Serine + H+ + H2S <-> H2O + L-Cysteine | cytosol | 4.2.1.22 | 1598_._333_._peg_._2138 | -
L-threonine acetaldehyde-lyase (glycine-forming) | Glycine + Acetaldehyde -> L-Threonine | cytosol | 4.1.2.5 | - | -
L-serine ammonia-lyase | L-Serine -> NH3 + Pyruvate | cytosol | 4.2.1.13, 4.3.1.17, 4.3.1.19 | 1598_._333_._peg_._564 and 1598_._333_._peg_._565 | -
5,10-Methylenetetrahydrofolate:glycine hydroxymethyltransferase | H2O + Glycine + 5-10-Methylenetetrahydrofolate <-> L-Serine + Tetrahydrofolate | cytosol | 2.1.2.1 | 1598_._333_._peg_._1244 | -
L-serine hydro-lyase [adding 1-C-(indol-3-yl)glycerol 3-phosphate; L-tryptophan and glyceraldehyde-3-phosphate-forming] | L-Serine + Indoleglycerol phosphate -> H2O + L-Tryptophan + Glyceraldehyde3-phosphate | cytosol | 4.2.1.20 | 1598_._333_._peg_._1525 | -
S-aminomethyldihydrolipoylprotein:(6S)-tetrahydrofolate aminomethyltransferase (ammonia-forming) | Tetrahydrofolate + S-Aminomethyldihydrolipoylprotein -> NH3 + 5-10-Methylenetetrahydrofolate + Dihydrolipolprotein | cytosol | 2.1.2.10 | 1598_._333_._peg_._1434 | -

Genes: 1598_._333_._peg_._564, 1598_._333_._peg_._565, 1598_._333_._peg_._796, 1598_._333_._peg_._804, 1598_._333_._peg_._1244, 1598_._333_._peg_._803, 1598_._333_._peg_._2194, 1598_._333_._peg_._2233, 1598_._333_._peg_._427, 1598_._333_._peg_._442, 1598_._333_._peg_._2138, 1598_._333_._peg_._1434, 1598_._333_._peg_._85, 1598_._333_._peg_._1525

Subsystem: Glycine, serine and threonine metabolism